One subsystem of AGORA2 Salmonella enterica subsp enterica serovar Newport str Shandong 3, a genome-scale metabolic model of Salmonella enterica subsp enterica serovar Newport str Shandong 3, version 2.01: 23 reactions and 19 genes.

1. oxidoreductase, EC 1.14.13.-
   2-Octaprenyl-3-methyl-6-methoxy-1,4-benzoquinone + NADPH + O2 => H2O + NADP+ + 2-Octaprenyl-3-methyl-5-hydroxy-6-methoxy-1,4-benzoquinone  (cytosol)
   Genes: 1275977.3.1399_16.peg or 1275977.3.1741_16.peg

2. 3-demethylubiquinone-9 3-o-methyltransferase, EC 2.1.1.64
   S-Adenosyl-L-methionine + 2-Octaprenyl-3-methyl-5-hydroxy-6-methoxy-1,4-benzoquinone <=> S-Adenosyl-L-homocysteine + Ubiquinone-8  (cytosol)
   Genes: 1275977.3.2372_11.peg or 1275977.3.2372_11.peg or 1275977.3.2934_11.peg or 1275977.3.2934_11.peg

3. S-adenosylmethione:2-demthylmenaquinone methyltransferase (menaquinone 8)
   2-Demethylmenaquinone 8 + S-Adenosyl-L-methionine <=> S-Adenosyl-L-homocysteine + H+ + Menaquinone 8  (cytosol)
   Genes: 1275977.3.4536.peg

4. S-adenosylmethione:2-demthylmenaquinole methyltransferase (menaquinone 8), EC 2.1.1.163
   2-Demethylmenaquinol 8 + S-Adenosyl-L-methionine => S-Adenosyl-L-homocysteine + H+ + Menaquinol 8  (cytosol)

5. Chorismate pyruvate lyase, EC 4.1.3.40
   chorismate => 4-hydroxybenzoate + Pyruvate  (cytosol)
   Genes: 1275977.3.2107_1.peg

6. Hydroxybenzoate octaprenyltransferase, EC 2.5.1.39
   4-hydroxybenzoate + all-trans-Octaprenyl diphosphate => 3-Octaprenyl-4-hydroxybenzoate + Diphosphate  (cytosol)
   Genes: 1275977.3.2108_4.peg

7. Octaprenyl-hydroxybenzoate decarboxylase, EC 4.1.1.-
   3-Octaprenyl-4-hydroxybenzoate + H+ => 2-Octaprenylphenol + CO2  (cytosol)
   Genes: 1275977.3.4544_6.peg

8. 2-Octaprenylphenol hydroxylase (anaerobic)
   2-Octaprenylphenol + 2 ATP + 3 H2O + NAD+ => 2-Octaprenyl-6-hydroxyphenol + 2 ADP + 3 H+ + NADH + 2 phosphate  (cytosol)

9. 2-octaprenyl-6-hydroxyphenol methylase, EC 2.1.1.222, 2.1.1.64
   2-Octaprenyl-6-hydroxyphenol + S-Adenosyl-L-methionine => 2-Octaprenyl-6-methoxyphenol + S-Adenosyl-L-homocysteine + H+  (cytosol)
   Genes: 1275977.3.2372_11.peg or 1275977.3.2372_11.peg or 1275977.3.2934_11.peg or 1275977.3.2934_11.peg

10. 2-octaprenyl-6-methoxyphenol hydroxylase, EC 1.14.13.-
   2-Octaprenyl-6-methoxyphenol + O2 => 2-Octaprenyl-6-methoxy-1,4-benzoquinone + H2O  (cytosol)
   Genes: 1275977.3.1743.peg

11. 2-octaprenyl-6-methoxyphenol hydroxylase (anaerobic), EC 1.14.13.-
   2-Octaprenyl-6-methoxyphenol + 2 ATP + 3 H2O + NAD+ => 2-Octaprenyl-6-methoxy-1,4-benzoquinol + 2 ADP + 3 H+ + NADH + 2 phosphate  (cytosol)

12. 2-Octaprenyl-6-methoxy-benzoquinol methylase, EC 2.1.1.201
   2-Octaprenyl-6-methoxy-1,4-benzoquinol + S-Adenosyl-L-methionine => 2-Octaprenyl-3-methyl-6-methoxy- 1,4-benzoquinol + S-Adenosyl-L-homocysteine + H+  (cytosol)

13. 2-Octaprenyl-3-methyl-6-methoxy-1,4-benzoquinol hydroxylase (anaerobic), EC 1.14.13.-
   2-Octaprenyl-3-methyl-6-methoxy- 1,4-benzoquinol + 2 ATP + 3 H2O + NAD+ => 2-Octaprenyl-3-methyl-5-hydroxy-6-methoxy-1,4-benzoquinol + 2 ADP + 3 H+ + NADH + 2 phosphate  (cytosol)

14. 3-Dimethylubiquinonol 3-methyltransferase, EC 2.1.1.64
   2-Octaprenyl-3-methyl-5-hydroxy-6-methoxy-1,4-benzoquinol + S-Adenosyl-L-methionine => S-Adenosyl-L-homocysteine + H+ + Ubiquinol-8  (cytosol)

15. isochorismate synthase, EC 5.4.99.6
   chorismate <=> Isochorismate  (cytosol)
   Genes: 1275977.3.2968.peg

16. 2-succinyl-5-enolpyruvyl-6-hydroxy-3-cyclohexene-1-carboxylic-acid synthase, EC 2.2.1.9
   2-Oxoglutarate + H+ + Isochorismate => 2-Succinyl-5-enolpyruvyl-6-hydroxy-3-cyclohexene-1-carboxylate + CO2  (cytosol)
   Genes: 1275977.3.2967.peg

17. 2-succinyl-6-hydroxy-2,4-cyclohexadiene-1-carboxylate synthase, EC 4.2.99.20
   2-Succinyl-5-enolpyruvyl-6-hydroxy-3-cyclohexene-1-carboxylate => 2-Succinyl-6-hydroxy-2,4-cyclohexadiene-1-carboxylate + Pyruvate  (cytosol)
   Genes: 1275977.3.2966.peg

18. O-succinylbenzoate-CoA synthase, EC 4.2.1.-
   2-Succinyl-6-hydroxy-2,4-cyclohexadiene-1-carboxylate => H2O + o-Succinylbenzoate  (cytosol)
   Genes: 1275977.3.2964.peg

19. o-succinylbenzoate-CoA ligase, EC 6.2.1.26
   ATP + CoA + o-Succinylbenzoate => AMP + Diphosphate + O-Succinylbenzoyl-CoA  (cytosol)
   Genes: 1275977.3.2963.peg

20. 1,4-dihydroxy-2-naphthoyl-CoA synthase
   H+ + O-Succinylbenzoyl-CoA => 1,4-Dihydroxy-2-naphthoyl-CoA + H2O  (cytosol)
   Genes: G207_RS38000 or G207_RS32650

21. 1,4-dihydroxy-2-naphthoyl-CoA hydrolase
   1,4-Dihydroxy-2-naphthoyl-CoA + H2O => CoA + 1,4-Dihydroxy-2-naphthoate + H+  (cytosol)
   Genes: 1275977.3.722.peg

22. 1,4-dihydroxy-2-naphthoate octaprenyltransferase
   1,4-Dihydroxy-2-naphthoate + all-trans-Octaprenyl diphosphate => 2-Demethylmenaquinone 8 + CO2 + H+ + Diphosphate  (cytosol)
   Genes: 1275977.3.4115.peg

23. naphthoate synthase, EC 4.1.3.36
   O-Succinylbenzoyl-CoA => CoA + 1,4-Dihydroxy-2-naphthoate  (cytosol)
   Genes: 1275977.3.2965.peg

Genes: 1275977.3.1399_16.peg, 1275977.3.1741_16.peg, 1275977.3.1743.peg, 1275977.3.4536.peg, 1275977.3.2107_1.peg, 1275977.3.4115.peg, G207_RS38000, G207_RS32650, 1275977.3.2372_11.peg, 1275977.3.2934_11.peg, 1275977.3.2108_4.peg, 1275977.3.2968.peg, 1275977.3.722.peg, 1275977.3.2965.peg, 1275977.3.4544_6.peg, 1275977.3.2967.peg, 1275977.3.2966.peg, 1275977.3.2963.peg, 1275977.3.2964.peg

Subsystem: Ubiquinone and other terpenoid-quinone biosynthesis